# Cardiolipin Biosynthesis CL(20:5(5Z,8Z,11Z,14Z,17Z)/20:5(5Z,8Z,11Z,14Z,17Z)/22:5(4Z,7Z,10Z,13Z,16Z)/22:5(7Z,10Z,13Z,16Z,19Z)) (SMP0338127)

Organism: Mus musculus
Category: Metabolite Pathway / Metabolic

## Description
Cardiolipin (CL) is an important component of the inner mitochondrial membrane where it constitutes about 20% of the total lipid composition. It is essential for the optimal function of numerous enzymes that are involved in mitochondrial energy metabolism (Wikipedia). Cardiolipin biosynthesis occurs mainly in the mitochondria, but there also exists an alternative synthesis route for CDP-diacylglycerol that takes place in the endoplasmic reticulum. This second route may supplement this pathway. All membrane-localized enzymes are coloured dark green in the image. First, dihydroxyacetone phosphate (or glycerone phosphate) from glycolysis is used by the cytosolic enzyme glycerol-3-phosphate dehydrogenase [NAD(+)] to synthesize sn-glycerol 3-phosphate. Second, the mitochondrial outer membrane enzyme glycerol-3-phosphate acyltransferase esterifies an acyl-group to the sn-1 position of sn-glycerol 3-phosphate to form 1-acyl-sn-glycerol 3-phosphate (lysophosphatidic acid or LPA). Third, the enzyme 1-acyl-sn-glycerol-3-phosphate acyltransferase converts LPA into phosphatidic acid (PA or 1,2-diacyl-sn-glycerol 3-phosphate) by esterifying an acyl-group to the sn-2 position of the glycerol backbone. PA is then transferred to the inner mitochondrial membrane to continue cardiolipin synthesis. Fourth, magnesium-dependent phosphatidate cytidylyltransferase catalyzes the conversion of PA into CDP-diacylglycerol. Fifth, CDP-diacylglycerol--glycerol-3-phosphate 3-phosphatidyltransferase synthesizes phosphatidylglycerophosphate (PGP). Sixth, phosphatidylglycerophosphatase and protein-tyrosine phosphatase dephosphorylates PGP to form phosphatidylglycerol (PG). Last, cardiolipin synthase catalyzes the synthesis of cardiolipin by transferring a phosphatidyl group from a second CDP-diacylglycerol to PG. It requires a divalent metal cation cofactor.

## References
PMID 3027100, PMID 3755721, PMID 3015943, PMID 1721057, PMID 16682971, PMID 16141072